Pathway: Metabolic pathways - Colwellia sp. Arc7-D (part 3 of 5)
KEGG pathway cola01100
Organism: Colwellia sp. Arc7-D (Prokaryotes > Bacteria > other Gammaproteobacteria > Colwellia)
Derived from the reference map by orthology, which does not show that the pathway is active here.
Only part of this genome's gene assignments is listed here.

[Reductive citrate cycle (Arnon-Buchanan cycle) (module M00173, partly present)]
(7) Succinate <=> Succinyl-CoA. Reaction R00405 (DBO93_07355, DBO93_07350), as in step 7 of module M00009.
(8) Succinyl-CoA <=> 2-Oxoglutarate. Reaction R01197.
(9) 2-Oxoglutarate <=> Isocitrate. Reaction R00267 (DBO93_08845, DBO93_08850), as in step 3 of module M00009.
(10) Isocitrate <=> cis-Aconitate. Reaction R01900 (acnA, DBO93_16025), as in step 2 of module M00009.
(11) cis-Aconitate <=> Citrate. Reaction R01325 (acnA, DBO93_16025), as in step 2 of module M00009.
(12) Citrate <=> (3S)-Citryl-CoA. Reaction R01322.
(13) (3S)-Citryl-CoA <=> Oxaloacetate + Acetyl-CoA. Reaction R00354.

[Photorespiration (module M00532, partly present)]
(1) D-Ribulose 1,5-bisphosphate <=> 2-Phosphoglycolate + 3-Phospho-D-glycerate. Reaction R03140.
(2) 2-Phosphoglycolate <=> Glycolate. 2-Phosphoglycolate + H2O <=> Glycolate + Orthophosphate (R01334, EC 3.1.3.18). Catalysed by phosphoglycolate phosphatase: DBO93_12600.
(3) Glycolate + Oxygen <=> Glyoxylate + Hydrogen peroxide. Reaction R00475.
(4) Hydrogen peroxide => Oxygen. 2 Hydrogen peroxide <=> Oxygen + 2 H2O (R00009, EC 1.11.1.6). Catalysed by catalase: DBO93_06680.
(5) From the product of step 3: Glyoxylate + L-Glutamate <=> 2-Oxoglutarate + Glycine. Glycine + 2-Oxoglutarate <=> Glyoxylate + L-Glutamate (R00372, EC 2.6.1.44). Catalysed by alanine-glyoxylate transaminase / serine-glyoxylate transaminase / serine-pyruvate transaminase: DBO93_08605.
- Alternative to step 5: Glyoxylate <=> Glycine. L-Alanine + Glyoxylate <=> Pyruvate + Glycine (R00369, EC 2.6.1.44). Catalysed by alanine-glyoxylate transaminase / serine-glyoxylate transaminase / serine-pyruvate transaminase: DBO93_08605.
(6) Glycine <=> L-Serine. 5,10-Methylenetetrahydrofolate + Glycine + H2O <=> Tetrahydrofolate + L-Serine (R00945, EC 2.1.2.1). Catalysed by glycine hydroxymethyltransferase: glyA (DBO93_15720).
(7) L-Serine + Glyoxylate <=> Hydroxypyruvate + Glycine (R00588, EC 2.6.1.45). Catalysed by alanine-glyoxylate transaminase / serine-glyoxylate transaminase / serine-pyruvate transaminase: DBO93_08605.
(8) Hydroxypyruvate <=> D-Glycerate. D-Glycerate + NAD+ <=> Hydroxypyruvate + NADH + H+ (R01388, EC 1.1.1.29, 1.1.1.81). Catalysed by glycerate dehydrogenase: DBO93_15170; glyoxylate/hydroxypyruvate reductase: DBO93_13730. Alternatively: D-Glycerate + NADP+ <=> Hydroxypyruvate + NADPH + H+ (R01392, EC 1.1.1.79, 1.1.1.81). Catalysed by glyoxylate/hydroxypyruvate reductase: DBO93_13730.
(9) D-Glycerate <=> 3-Phospho-D-glycerate. ATP + D-Glycerate <=> ADP + 3-Phospho-D-glycerate (R01514, EC 2.7.1.31). Catalysed by D-glycerate 3-kinase: DBO93_01620.
(10) From the product of step 7: Glycine <=> Ammonia. Reaction R01221 (DBO93_05420, lpdA, gcvT, gcvH), as in step 4 of module M00621.

[Pimeloyl-ACP biosynthesis, BioC-BioH pathway, malonyl-ACP => pimeloyl-ACP (module M00572, partly present)]
(1) Malonyl-[acyl-carrier protein] <=> Malonyl-[acp] methyl ester. S-Adenosyl-L-methionine + Malonyl-[acyl-carrier protein] <=> S-Adenosyl-L-homocysteine + Malonyl-[acp] methyl ester (R09543, EC 2.1.1.197). Catalysed by malonyl-CoA O-methyltransferase: bioC (DBO93_09390).
(2) Malonyl-[acp] methyl ester <=> 3-Ketoglutaryl-[acp] methyl ester. Malonyl-[acp] methyl ester + Malonyl-[acyl-carrier protein] <=> 3-Ketoglutaryl-[acp] methyl ester + CO2 + Acyl-carrier protein (R10115, EC 2.3.1.179, 2.3.1.41). Catalysed by 3-oxoacyl-[acyl-carrier-protein] synthase I: DBO93_04450; 3-oxoacyl-[acyl-carrier-protein] synthase II: fabF.
(3) 3-Ketoglutaryl-[acp] methyl ester <=> 3-Hydroxyglutaryl-[acp] methyl ester. 3-Ketoglutaryl-[acp] methyl ester + NADPH + H+ <=> 3-Hydroxyglutaryl-[acp] methyl ester + NADP+ (R10116, EC 1.1.1.100). Catalysed by 3-oxoacyl-[acyl-carrier protein] reductase: fabG, DBO93_10825.
(4) 3-Hydroxyglutaryl-[acp] methyl ester <=> Enoylglutaryl-[acp] methyl ester. 3-Hydroxyglutaryl-[acp] methyl ester <=> Enoylglutaryl-[acp] methyl ester + H2O (R10117, EC 4.2.1.59). Catalysed by 3-hydroxyacyl-[acyl-carrier-protein] dehydratase: fabZ.
(5) Enoylglutaryl-[acp] methyl ester <=> Glutaryl-[acp] methyl ester. Reaction R10118.
(6) Glutaryl-[acp] methyl ester <=> 3-Ketopimeloyl-[acp] methyl ester. Glutaryl-[acp] methyl ester + Malonyl-[acyl-carrier protein] <=> 3-Ketopimeloyl-[acp] methyl ester + CO2 + Acyl-carrier protein (R10119, EC 2.3.1.179, 2.3.1.41). Catalysed by 3-oxoacyl-[acyl-carrier-protein] synthase I: DBO93_04450; 3-oxoacyl-[acyl-carrier-protein] synthase II: fabF.
(7) 3-Ketopimeloyl-[acp] methyl ester <=> 3-Hydroxypimeloyl-[acp] methyl ester. 3-Ketopimeloyl-[acp] methyl ester + NADPH + H+ <=> 3-Hydroxypimeloyl-[acp] methyl ester + NADP+ (R10120, EC 1.1.1.100). Catalysed by 3-oxoacyl-[acyl-carrier protein] reductase: fabG, DBO93_10825.
(8) 3-Hydroxypimeloyl-[acp] methyl ester <=> Enoylpimeloyl-[acp] methyl ester. 3-Hydroxypimeloyl-[acp] methyl ester <=> Enoylpimeloyl-[acp] methyl ester + H2O (R10121, EC 4.2.1.59). Catalysed by 3-hydroxyacyl-[acyl-carrier-protein] dehydratase: fabZ.
(9) Enoylpimeloyl-[acp] methyl ester <=> Pimeloyl-[acyl-carrier protein] methyl ester. Reaction R10122.
(10) Pimeloyl-[acyl-carrier protein] methyl ester <=> Pimeloyl-[acyl-carrier protein]. Pimeloyl-[acyl-carrier protein] methyl ester + H2O <=> Pimeloyl-[acyl-carrier protein] + Methanol (R09725, EC 3.1.1.85). Catalysed by pimeloyl-[acyl-carrier protein] methyl ester esterase: bioH (DBO93_00595).

[Reductive pentose phosphate cycle (Calvin cycle) (module M00165, partly present)]
(1) CO2 + D-Ribulose 1,5-bisphosphate <=> 3-Phospho-D-glycerate. Reaction R00024.
(2) 3-Phospho-D-glycerate <=> 3-Phospho-D-glyceroyl phosphate. Reaction R01512 (pgk), as in step 4 of module M00003.
(3) 3-Phospho-D-glyceroyl phosphate <=> D-Glyceraldehyde 3-phosphate. Reaction R01061 (gap), as in step 5 of module M00003.
(4) D-Glyceraldehyde 3-phosphate <=> Glycerone phosphate. Reaction R01015.
(5) D-Glyceraldehyde 3-phosphate + Glycerone phosphate <=> D-Fructose 1,6-bisphosphate. Reaction R01068 (DBO93_03320, DBO93_12115), as in step 7 of module M00003.
(6) D-Fructose 1,6-bisphosphate <=> D-Fructose 6-phosphate. Reaction R00762 (DBO93_02475, DBO93_12110), as in step 8 of module M00003.
(7) D-Fructose 6-phosphate + D-Glyceraldehyde 3-phosphate <=> D-Erythrose 4-phosphate + D-Xylulose 5-phosphate (R01067, EC 2.2.1.1). Catalysed by transketolase: tkt (DBO93_03335).
(8) D-Erythrose 4-phosphate + Glycerone phosphate <=> Sedoheptulose 1,7-bisphosphate. Sedoheptulose 1,7-bisphosphate <=> Glycerone phosphate + D-Erythrose 4-phosphate (R01829, EC 4.1.2.13). Catalysed by fructose-bisphosphate aldolase, class II: DBO93_03320, DBO93_12115.
(9) From the product of step 7: D-Erythrose 4-phosphate + D-Fructose 6-phosphate <=> Sedoheptulose 7-phosphate + D-Glyceraldehyde 3-phosphate. Sedoheptulose 7-phosphate + D-Glyceraldehyde 3-phosphate <=> D-Erythrose 4-phosphate + D-Fructose 6-phosphate (R08575, EC 2.2.1.2). Catalysed by transaldolase: tal (DBO93_14300).
(10) From the product of step 8: Sedoheptulose 1,7-bisphosphate <=> Sedoheptulose 7-phosphate. Reaction R01845.
(11) Sedoheptulose 7-phosphate + D-Glyceraldehyde 3-phosphate <=> D-Ribose 5-phosphate + D-Xylulose 5-phosphate (R01641, EC 2.2.1.1). Catalysed by transketolase: tkt.
(12) D-Ribose 5-phosphate <=> D-Ribulose 5-phosphate. Reaction R01056.
(13) From the product of step 11: D-Xylulose 5-phosphate <=> D-Ribulose 5-phosphate. Reaction R01529.
(14) D-Ribulose 5-phosphate <=> D-Ribulose 1,5-bisphosphate. Reaction R01523.

[PreQ1 biosynthesis, GTP => 7-Aminomethyl-7-deazaguanine (module M00988, partly present)]
(1) GTP <=> Formamidopyrimidine nucleoside triphosphate. Reaction R00428 (DBO93_16960), as in step 1 of module M00126.
(2) Formamidopyrimidine nucleoside triphosphate <=> 2,5-Diaminopyrimidine nucleoside triphosphate. Reaction R05046 (DBO93_16960), as in step 2 of module M00126.
(3) 2,5-Diaminopyrimidine nucleoside triphosphate <=> 2,5-Diamino-6-(5'-triphosphoryl-3',4'-trihydroxy-2'-oxopentyl)-amino-4-oxopyrimidine. Reaction R05048 (DBO93_16960), as in step 3 of module M00126.
(4) 2,5-Diamino-6-(5'-triphosphoryl-3',4'-trihydroxy-2'-oxopentyl)-amino-4-oxopyrimidine <=> 7,8-Dihydroneopterin 3'-triphosphate. Reaction R04639 (DBO93_16960), as in step 4 of module M00126.
(5) 7,8-Dihydroneopterin 3'-triphosphate <=> 6-Carboxy-5,6,7,8-tetrahydropterin. Reaction R09959.
(6) 6-Carboxy-5,6,7,8-tetrahydropterin <=> 7-Carboxy-7-carbaguanine. Reaction R10002.
(7) 7-Carboxy-7-carbaguanine <=> 7-Cyano-7-carbaguanine. 2 ATP + Ammonia + 7-Carboxy-7-carbaguanine <=> 2 AMP + 2 Diphosphate + 7-Cyano-7-carbaguanine (R09978, EC 6.3.4.20). Catalysed by 7-cyano-7-deazaguanine synthase: queC (DBO93_10125).
(8) 7-Cyano-7-carbaguanine <=> 7-Aminomethyl-7-carbaguanine. 7-Aminomethyl-7-carbaguanine + 2 NADP+ <=> 7-Cyano-7-carbaguanine + 2 NADPH + 2 H+ (R07605, EC 1.7.1.13). Catalysed by 7-cyano-7-deazaguanine reductase: queF (DBO93_11290).

[KDO2-lipid A biosynthesis, Raetz pathway, LpxL-LpxM type (module M00060, partly present)]
(1) UDP-N-acetyl-alpha-D-glucosamine <=> UDP-3-O-(3-hydroxytetradecanoyl)-N-acetylglucosamine. (3R)-3-Hydroxytetradecanoyl-[acyl-carrier protein] + UDP-N-acetyl-alpha-D-glucosamine <=> Acyl-carrier protein + UDP-3-O-(3-hydroxytetradecanoyl)-N-acetylglucosamine (R04567, EC 2.3.1.129). Catalysed by UDP-N-acetylglucosamine acyltransferase: DBO93_07075.
(2) UDP-3-O-(3-hydroxytetradecanoyl)-N-acetylglucosamine <=> UDP-3-O-(3-hydroxytetradecanoyl)-D-glucosamine. UDP-3-O-(3-hydroxytetradecanoyl)-N-acetylglucosamine + H2O <=> UDP-3-O-(3-hydroxytetradecanoyl)-D-glucosamine + Acetate (R04587, EC 3.5.1.108). Catalysed by UDP-3-O-[3-hydroxymyristoyl] N-acetylglucosamine deacetylase: lpxC (DBO93_16135).
(3) UDP-3-O-(3-hydroxytetradecanoyl)-D-glucosamine <=> UDP-2,3-bis(3-hydroxytetradecanoyl)glucosamine. UDP-3-O-(3-hydroxytetradecanoyl)-D-glucosamine + (3R)-3-Hydroxytetradecanoyl-[acyl-carrier protein] <=> UDP-2,3-bis(3-hydroxytetradecanoyl)glucosamine + Acyl-carrier protein (R04550, EC 2.3.1.191). Catalysed by UDP-3-O-[3-hydroxymyristoyl] glucosamine N-acyltransferase: lpxD (DBO93_07065).
(4) UDP-2,3-bis(3-hydroxytetradecanoyl)glucosamine <=> Lipid X. UDP-2,3-bis(3-hydroxytetradecanoyl)glucosamine + H2O <=> UMP + Lipid X (R04549, EC 3.6.1.54). Catalysed by UDP-2,3-diacylglucosamine hydrolase: DBO93_04580.
(5) UDP-2,3-bis(3-hydroxytetradecanoyl)glucosamine + Lipid X <=> Lipid A disaccharide. Reaction R04606.
(6) Lipid A disaccharide <=> 2,3,2'3'-Tetrakis(3-hydroxytetradecanoyl)-D-glucosaminyl-1,6-beta-D-glucosamine 1,4'-bisphosphate. Reaction R04657.
(7) 2,3,2'3'-Tetrakis(3-hydroxytetradecanoyl)-D-glucosaminyl-1,6-beta-D-glucosamine 1,4'-bisphosphate <=> 3-Deoxy-D-manno-octulosonyl-lipid IV(A). Reaction R04658.
(8) 3-Deoxy-D-manno-octulosonyl-lipid IV(A) <=> KDO2-lipid IVA. Reaction R05074.
(9) KDO2-lipid IVA <=> Lauroyl-KDO2-lipid IV(A). Dodecanoyl-[acyl-carrier protein] + KDO2-lipid IVA <=> Lauroyl-KDO2-lipid IV(A) + Acyl-carrier protein (R05146, EC 2.3.1.241). Catalysed by Kdo2-lipid IVA lauroyltransferase/acyltransferase: DBO93_14370.
(10) Lauroyl-KDO2-lipid IV(A) <=> KDO2-lipid A. Reaction R05075.

[Shikimate pathway, phosphoenolpyruvate + erythrose-4P => chorismate (module M00022, partly present)]
(1) Phosphoenolpyruvate + D-Erythrose 4-phosphate <=> 2-Dehydro-3-deoxy-D-arabino-heptonate 7-phosphate. Phosphoenolpyruvate + D-Erythrose 4-phosphate + H2O <=> 2-Dehydro-3-deoxy-D-arabino-heptonate 7-phosphate + Orthophosphate (R01826, EC 2.5.1.54). Catalysed by 3-deoxy-7-phosphoheptulonate synthase: DBO93_08780, DBO93_15575.
(2) 2-Dehydro-3-deoxy-D-arabino-heptonate 7-phosphate <=> 3-Dehydroquinate. Reaction R03083.
(3) 3-Dehydroquinate <=> 3-Dehydroshikimate. 3-Dehydroquinate <=> 3-Dehydroshikimate + H2O (R03084, EC 4.2.1.10). Catalysed by 3-dehydroquinate dehydratase II: aroQ (DBO93_02520).
(4) 3-Dehydroshikimate <=> Shikimate. Reaction R02413.
(5) Shikimate <=> Shikimate 3-phosphate. ATP + Shikimate <=> ADP + Shikimate 3-phosphate (R02412, EC 2.7.1.71). Catalysed by shikimate kinase: DBO93_00890.
(6) Shikimate 3-phosphate <=> 5-O-(1-Carboxyvinyl)-3-phosphoshikimate. Phosphoenolpyruvate + Shikimate 3-phosphate <=> Orthophosphate + 5-O-(1-Carboxyvinyl)-3-phosphoshikimate (R03460, EC 2.5.1.19). Catalysed by 3-phosphoshikimate 1-carboxyvinyltransferase: aroA (DBO93_09730).
(7) 5-O-(1-Carboxyvinyl)-3-phosphoshikimate <=> Chorismate. Reaction R01714.

[Tyrosine degradation, tyrosine => homogentisate (module M00044, partly present)]
(1) L-Tyrosine <=> 3-(4-Hydroxyphenyl)pyruvate. L-Tyrosine + 2-Oxoglutarate <=> 3-(4-Hydroxyphenyl)pyruvate + L-Glutamate (R00734, EC 2.6.1.1). Catalysed by aspartate aminotransferase: DBO93_00750, DBO93_18085.
(2) 3-(4-Hydroxyphenyl)pyruvate <=> Homogentisate. 3-(4-Hydroxyphenyl)pyruvate + Oxygen <=> Homogentisate + CO2 (R02521, EC 1.13.11.27). Catalysed by 4-hydroxyphenylpyruvate dioxygenase: hppD (DBO93_04045).
(3) Homogentisate <=> 4-Maleylacetoacetate. Reaction R02519.
(4) 4-Maleylacetoacetate <=> 4-Fumarylacetoacetate (R03181, EC 5.2.1.2). Catalysed by maleylacetoacetate isomerase: maiA (DBO93_04740).
(5) 4-Fumarylacetoacetate <=> Acetoacetate + Fumarate. Acetoacetate + Fumarate <=> 4-Fumarylacetoacetate + H2O (R01364, EC 3.7.1.2). Catalysed by fumarylacetoacetase: fahA (DBO93_14495).

[Purine degradation, xanthine => urea (module M00546, partly present)]
(1) Xanthine <=> Urate. Reaction R02103 (xdhA, xdhB), as in step 7 of module M00958.
(2) Urate <=> 5-Hydroxyisourate. Reaction R02106 or R09514.
(3) 5-Hydroxyisourate <=> 5-Hydroxy-2-oxo-4-ureido-2,5-dihydro-1H-imidazole-5-carboxylate. 5-Hydroxyisourate + H2O <=> 5-Hydroxy-2-oxo-4-ureido-2,5-dihydro-1H-imidazole-5-carboxylate (R06601, EC 3.5.2.17). Catalysed by 5-hydroxyisourate hydrolase: uraH (DBO93_08340), uraH (DBO93_08380).
(4) 5-Hydroxy-2-oxo-4-ureido-2,5-dihydro-1H-imidazole-5-carboxylate <=> (S)-Allantoin. 5-Hydroxy-2-oxo-4-ureido-2,5-dihydro-1H-imidazole-5-carboxylate <=> (S)-Allantoin + CO2 (R06604, EC 4.1.1.97). Catalysed by 2-oxo-4-hydroxy-4-carboxy-5-ureidoimidazoline decarboxylase: uraD (DBO93_08375).
(5) (S)-Allantoin <=> Allantoate. (S)-Allantoin + H2O <=> Allantoate (R02425, EC 3.5.2.5). Catalysed by allantoinase: puuE (DBO93_08320).
(6) Allantoate <=> Urea. Reaction R02422.

[Phenylalanine biosynthesis, chorismate => phenylpyruvate => phenylalanine (module M00024, partly present)]
(1) Chorismate <=> Prephenate (R01715, EC 5.4.99.5). Catalysed by chorismate mutase / prephenate dehydratase: pheA (DBO93_15535); chorismate mutase / prephenate dehydrogenase: tyrA (DBO93_15570).
(2) Prephenate <=> Phenylpyruvate. Prephenate <=> Phenylpyruvate + H2O + CO2 (R01373, EC 4.2.1.51). Catalysed by chorismate mutase / prephenate dehydratase: pheA.
(3) Phenylpyruvate <=> L-Phenylalanine. L-Phenylalanine + 2-Oxoglutarate <=> Phenylpyruvate + L-Glutamate (R00694, EC 2.6.1.1). Catalysed by aspartate aminotransferase: DBO93_00750, DBO93_18085.

[GABA (gamma-Aminobutyrate) shunt (module M00027, partly present)]
(1) L-Glutamate <=> 4-Aminobutanoate. Reaction R00261.
(2) 4-Aminobutanoate <=> Succinate semialdehyde. 4-Aminobutanoate + 2-Oxoglutarate <=> Succinate semialdehyde + L-Glutamate (R01648, EC 2.6.1.19). Catalysed by 4-aminobutyrate aminotransferase / (S)-3-amino-2-methylpropionate transaminase / 5-aminovalerate transaminase: gabT (DBO93_13300).
(3) Succinate semialdehyde <=> Succinate. Succinate semialdehyde + NAD+ + H2O <=> Succinate + NADH + H+ (R00713, EC 1.2.1.16). Catalysed by succinate-semialdehyde dehydrogenase / glutarate-semialdehyde dehydrogenase: DBO93_13305. Alternatively: Succinate semialdehyde + NADP+ + H2O <=> Succinate + NADPH + H+ (R00714, EC 1.2.1.16, 1.2.1.79). Catalysed by succinate-semialdehyde dehydrogenase / glutarate-semialdehyde dehydrogenase: DBO93_13305.

[Polyamine biosynthesis, arginine => agmatine => putrescine => spermidine (module M00133, partly present)]
(1) L-Arginine <=> Agmatine. Reaction R00566.
(2) Agmatine <=> Putrescine. Agmatine + H2O <=> Putrescine + Urea (R01157, EC 3.5.3.11). Catalysed by agmatinase: DBO93_05145.
(3) New starting compound: S-Adenosyl-L-methionine <=> S-Adenosylmethioninamine. S-Adenosyl-L-methionine + H+ <=> S-Adenosylmethioninamine + CO2 (R00178, EC 4.1.1.50). Catalysed by S-adenosylmethionine decarboxylase: DBO93_18255.
(4) S-Adenosylmethioninamine + Putrescine <=> Spermidine. S-Adenosylmethioninamine + Putrescine <=> 5'-Methylthioadenosine + Spermidine (R01920, EC 2.5.1.16). Catalysed by spermidine synthase: DBO93_14395, DBO93_17215.

[Isoleucine biosynthesis, pyruvate => 2-oxobutanoate (module M00535, partly present)]
(1) Pyruvate <=> (R)-2-Methylmalate. Reaction R07399.
(2) (R)-2-Methylmalate <=> 2-Methylmaleate. (R)-2-Methylmalate <=> 2-Methylmaleate + H2O (R03896, EC 4.2.1.35). Catalysed by 3-isopropylmalate/(R)-2-methylmalate dehydratase large subunit: leuC; 3-isopropylmalate/(R)-2-methylmalate dehydratase small subunit: leuD.
(3) 2-Methylmaleate <=> D-erythro-3-Methylmalate. 2-Methylmaleate + H2O <=> D-erythro-3-Methylmalate (R03898, EC 4.2.1.35). Catalysed by 3-isopropylmalate/(R)-2-methylmalate dehydratase large subunit: leuC; 3-isopropylmalate/(R)-2-methylmalate dehydratase small subunit: leuD.
(4) D-erythro-3-Methylmalate <=> 2-Oxobutanoate. 2-Oxobutanoate + CO2 + NADH + H+ <=> D-erythro-3-Methylmalate + NAD+ (R00994, EC 1.1.1.85). Catalysed by 3-isopropylmalate dehydrogenase: leuB.

[Further reactions]
- 3-Hydroxypropionyl-CoA <=> Propenoyl-CoA. 3-Hydroxypropionyl-CoA <=> Propenoyl-CoA + H2O (R03045, EC 4.2.1.17). Catalysed by 3-hydroxyacyl-CoA dehydrogenase / enoyl-CoA hydratase / 3-hydroxybutyryl-CoA epimerase: DBO93_03910; 3-hydroxyacyl-CoA dehydrogenase / enoyl-CoA hydratase / 3-hydroxybutyryl-CoA epimerase / enoyl-CoA isomerase: DBO93_02420.
- 2-Hydroxy-2,4-pentadienoate <=> 4-Hydroxy-2-oxopentanoate. 2-Hydroxy-2,4-pentadienoate + H2O <=> 4-Hydroxy-2-oxopentanoate (R02601, EC 4.2.1.80). Catalysed by 2-keto-4-pentenoate hydratase: DBO93_02810.
- 3-Oxo-OPC8-CoA <=> OPC6-CoA. OPC6-CoA + Acetyl-CoA <=> CoA + 3-Oxo-OPC8-CoA (R07891, EC 2.3.1.16). Catalysed by acetyl-CoA acyltransferase: fadI.
- 3-Oxo-OPC6-CoA <=> OPC4-CoA. OPC4-CoA + Acetyl-CoA <=> CoA + 3-Oxo-OPC6-CoA (R07895, EC 2.3.1.16). Catalysed by acetyl-CoA acyltransferase: fadI.
- 3-Oxo-OPC4-CoA <=> (+)-7-Isojasmonic acid CoA. (+)-7-Isojasmonic acid CoA + Acetyl-CoA <=> CoA + 3-Oxo-OPC4-CoA (R07899, EC 2.3.1.16). Catalysed by acetyl-CoA acyltransferase: fadI.
- 2-Oxoglutarate <=> L-Glutamate. L-Glutamate + NADP+ + H2O <=> 2-Oxoglutarate + Ammonia + NADPH + H+ (R00248, EC 1.4.1.13). Catalysed by glutamate synthase (NADPH) large chain: DBO93_16965.
- L-Methionine <=> S-Adenosyl-L-methionine. Orthophosphate + Diphosphate + S-Adenosyl-L-methionine <=> ATP + L-Methionine + H2O (R00177, EC 2.5.1.6). Catalysed by S-adenosylmethionine synthetase: DBO93_05365.
- 5'-Methylthioadenosine <=> 5-Methylthio-D-ribose. 5'-Methylthioadenosine + H2O <=> Adenine + 5-Methylthio-D-ribose (R01401, EC 3.2.2.9). Catalysed by adenosylhomocysteine nucleosidase: DBO93_17025.
- 5'-Methylthioadenosine <=> S-Methyl-5-thio-D-ribose 1-phosphate. 5'-Methylthioadenosine + Orthophosphate <=> Adenine + S-Methyl-5-thio-D-ribose 1-phosphate (R01402, EC 2.4.2.28). Catalysed by purine-nucleoside/S-methyl-5'-thioadenosine phosphorylase / adenosine deaminase: pgeF.
- Uroporphyrinogen III <=> Precorrin 2. 2 S-Adenosyl-L-methionine + Uroporphyrinogen III <=> 2 S-Adenosyl-L-homocysteine + Precorrin 2 (R03194, EC 2.1.1.107). Catalysed by uroporphyrin-III C-methyltransferase: cobA (DBO93_07940).
- Aminoimidazole ribotide <=> 5-Carboxyamino-1-(5-phospho-D-ribosyl)imidazole. ATP + Aminoimidazole ribotide + HCO3- <=> ADP + Orthophosphate + 5-Carboxyamino-1-(5-phospho-D-ribosyl)imidazole (R07404, EC 6.3.4.18). Catalysed by 5-(carboxyamino)imidazole ribonucleotide synthase: DBO93_00105.
- 5-Carboxyamino-1-(5-phospho-D-ribosyl)imidazole <=> 1-(5-Phospho-D-ribosyl)-5-amino-4-imidazolecarboxylate (R07405, EC 5.4.99.18). Catalysed by 5-(carboxyamino)imidazole ribonucleotide mutase: purE (DBO93_00110).
- 1-(5-Phospho-D-ribosyl)-5-amino-4-imidazolecarboxylate <=> 1-(5'-Phosphoribosyl)-5-amino-4-(N-succinocarboxamide)-imidazole. ATP + 1-(5-Phospho-D-ribosyl)-5-amino-4-imidazolecarboxylate + L-Aspartate <=> ADP + Orthophosphate + 1-(5'-Phosphoribosyl)-5-amino-4-(N-succinocarboxamide)-imidazole (R04591, EC 6.3.2.6). Catalysed by phosphoribosylaminoimidazole-succinocarboxamide synthase: DBO93_06075.
- 1-(5'-Phosphoribosyl)-5-amino-4-imidazolecarboxamide <=> 1-(5'-Phosphoribosyl)-5-formamido-4-imidazolecarboxamide. 10-Formyltetrahydrofolate + 1-(5'-Phosphoribosyl)-5-amino-4-imidazolecarboxamide <=> Tetrahydrofolate + 1-(5'-Phosphoribosyl)-5-formamido-4-imidazolecarboxamide (R04560, EC 2.1.2.3). Catalysed by phosphoribosylaminoimidazolecarboxamide formyltransferase / IMP cyclohydrolase: purH (DBO93_01780).
- 1-(5'-Phosphoribosyl)-5-formamido-4-imidazolecarboxamide <=> IMP. IMP + H2O <=> 1-(5'-Phosphoribosyl)-5-formamido-4-imidazolecarboxamide (R01127, EC 3.5.4.10). Catalysed by phosphoribosylaminoimidazolecarboxamide formyltransferase / IMP cyclohydrolase: purH.
- Phosphoenolpyruvate <=> Pyruvate. ATP + Pyruvate <=> ADP + Phosphoenolpyruvate (R00200, EC 2.7.1.40). Catalysed by pyruvate kinase: pyk (DBO93_09595).
- 5-Aminopentanoate <=> 5-Oxopentanoate. 5-Aminopentanoate + 2-Oxoglutarate <=> 5-Oxopentanoate + L-Glutamate (R02274, EC 2.6.1.48). Catalysed by 4-aminobutyrate aminotransferase / (S)-3-amino-2-methylpropionate transaminase / 5-aminovalerate transaminase: gabT.
- 5-Oxopentanoate <=> Glutarate. 5-Oxopentanoate + NAD+ + H2O <=> Glutarate + NADH + H+ (R02401, EC 1.2.1.20). Catalysed by succinate-semialdehyde dehydrogenase / glutarate-semialdehyde dehydrogenase: DBO93_13305.
- Glutaryl-CoA <=> Crotonoyl-CoA. Glutaryl-CoA + Electron-transferring flavoprotein <=> Crotonoyl-CoA + Reduced electron-transferring flavoprotein + CO2 (R02488, EC 1.3.8.6). Catalysed by glutaryl-CoA dehydrogenase: DBO93_03190, DBO93_07190.
- 5-(5-Phospho-D-ribosylaminoformimino)-1-(5-phosphoribosyl)-imidazole-4-carboxamide <=> N-(5'-Phospho-D-1'-ribulosylformimino)-5-amino-1-(5''-phospho-D-ribosyl)-4-imidazolecarboxamide (R04640, EC 5.3.1.16). Catalysed by phosphoribosylformimino-5-aminoimidazole carboxamide ribotide isomerase: hisA (DBO93_11430).
- N-(5'-Phospho-D-1'-ribulosylformimino)-5-amino-1-(5''-phospho-D-ribosyl)-4-imidazolecarboxamide <=> D-erythro-1-(Imidazol-4-yl)glycerol 3-phosphate. N-(5'-Phospho-D-1'-ribulosylformimino)-5-amino-1-(5''-phospho-D-ribosyl)-4-imidazolecarboxamide + L-Glutamine <=> D-erythro-1-(Imidazol-4-yl)glycerol 3-phosphate + 1-(5'-Phosphoribosyl)-5-amino-4-imidazolecarboxamide + L-Glutamate (R04558, EC 4.3.2.10). Catalysed by imidazole glycerol-phosphate synthase subunit HisF: hisF (DBO93_11435); imidazole glycerol-phosphate synthase subunit HisH: hisH (DBO93_11425).
- L-Histidinol <=> L-Histidinal. L-Histidinol + NAD+ <=> L-Histidinal + NADH + H+ (R03012, EC 1.1.1.23). Catalysed by histidinol dehydrogenase: hisD (DBO93_11410).
- L-Histidinal <=> L-Histidine. L-Histidinal + H2O + NAD+ <=> L-Histidine + NADH + H+ (R01163, EC 1.1.1.23). Catalysed by histidinol dehydrogenase: hisD.
- beta-D-Glucose 6-phosphate <=> D-Glucono-1,5-lactone 6-phosphate. beta-D-Glucose 6-phosphate + NAD+ <=> D-Glucono-1,5-lactone 6-phosphate + NADH + H+ (R10907, EC 1.1.1.363). Catalysed by glucose-6-phosphate 1-dehydrogenase: zwf.
- (S)-4-Amino-5-oxopentanoate <=> 5-Aminolevulinate. 5-Aminolevulinate <=> (S)-4-Amino-5-oxopentanoate (R02272, EC 5.4.3.8). Catalysed by glutamate-1-semialdehyde 2,1-aminomutase: hemL (DBO93_16580).
- Hydroxymethylbilane <=> Uroporphyrinogen III. Hydroxymethylbilane <=> Uroporphyrinogen III + H2O (R03165, EC 4.2.1.75). Catalysed by uroporphyrinogen-III synthase: DBO93_17815.
- Coproporphyrinogen III <=> Protoporphyrinogen IX. Coproporphyrinogen III + 2 S-Adenosyl-L-methionine <=> Protoporphyrinogen IX + 2 CO2 + 2 L-Methionine + 2 5'-Deoxyadenosine (R06895, EC 1.3.98.3). Catalysed by oxygen-independent coproporphyrinogen III oxidase: hemN (DBO93_17425).
- Adenylyl-[sulfur-carrier protein] <=> Thiocarboxy-[sulfur-carrier protein]. [Enzyme]-S-sulfanylcysteine + Adenylyl-[sulfur-carrier protein] + Reduced acceptor <=> AMP + Thiocarboxy-[sulfur-carrier protein] + [Enzyme]-cysteine + Acceptor (R07461, EC 2.8.1.4). Catalysed by tRNA uracil 4-sulfurtransferase: DBO93_15670.
- Thiamin monophosphate <=> Thiamin diphosphate. ATP + Thiamin monophosphate <=> ADP + Thiamin diphosphate (R00617, EC 2.7.4.16). Catalysed by thiamine-monophosphate kinase: thiL (DBO93_03660).
- 4-Hydroxybenzoate + all-trans-Polyprenyl diphosphate <=> 4-Hydroxy-3-polyprenylbenzoate. all-trans-Polyprenyl diphosphate + 4-Hydroxybenzoate <=> 4-Hydroxy-3-polyprenylbenzoate + Diphosphate (R05000, EC 2.5.1.39). Catalysed by 4-hydroxybenzoate polyprenyltransferase: ubiA (DBO93_17585).
- 5-Methoxy-2-methyl-3-(all-trans-polyprenyl)benzene-1,4-diol <=> 3-Demethylubiquinol. 5-Methoxy-2-methyl-3-(all-trans-polyprenyl)benzene-1,4-diol + Reduced acceptor + Oxygen <=> 3-Demethylubiquinol + Acceptor + H2O (R12067, EC 1.14.99.60). Catalysed by 3-demethoxyubiquinol 3-hydroxylase: ubiF (DBO93_05035).
- D-Xylulose <=> D-Xylulose 5-phosphate. ATP + D-Xylulose <=> ADP + D-Xylulose 5-phosphate (R01639, EC 2.7.1.17). Catalysed by xylulokinase: xylB (DBO93_05745).
- 5-Carboxy-2-pentenoyl-CoA <=> (3S)-3-Hydroxyadipyl-CoA. 5-Carboxy-2-pentenoyl-CoA + H2O <=> (3S)-3-Hydroxyadipyl-CoA (R06942, EC 4.2.1.17). Catalysed by 3-hydroxyacyl-CoA dehydrogenase / enoyl-CoA hydratase / 3-hydroxybutyryl-CoA epimerase: DBO93_03910; 3-hydroxyacyl-CoA dehydrogenase / enoyl-CoA hydratase / 3-hydroxybutyryl-CoA epimerase / enoyl-CoA isomerase: DBO93_02420.
- (3S)-3-Hydroxyadipyl-CoA <=> 3-Oxoadipyl-CoA. (3S)-3-Hydroxyadipyl-CoA + NAD+ <=> 3-Oxoadipyl-CoA + NADH + H+ (R06941, EC 1.1.1.35). Catalysed by 3-hydroxyacyl-CoA dehydrogenase / enoyl-CoA hydratase / 3-hydroxybutyryl-CoA epimerase: DBO93_03910; 3-hydroxyacyl-CoA dehydrogenase / enoyl-CoA hydratase / 3-hydroxybutyryl-CoA epimerase / enoyl-CoA isomerase: DBO93_02420.
- 3-Oxoadipyl-CoA <=> Succinyl-CoA. Succinyl-CoA + Acetyl-CoA <=> CoA + 3-Oxoadipyl-CoA (R00829, EC 2.3.1.16). Catalysed by acetyl-CoA acyltransferase: fadI.
- Quinolinate <=> Nicotinate D-ribonucleotide. Nicotinate D-ribonucleotide + Diphosphate + CO2 <=> Quinolinate + 5-Phospho-alpha-D-ribose 1-diphosphate (R03348, EC 2.4.2.19). Catalysed by nicotinate-nucleotide pyrophosphorylase (carboxylating): DBO93_16075.
- Deamino-NAD+ <=> NAD+. ATP + Deamino-NAD+ + Ammonia <=> AMP + Diphosphate + NAD+ (R00189, EC 6.3.1.5). Catalysed by NAD+ synthase: nadE (DBO93_12670).
- Glycine <=> Iminoglycine. Glycine + Oxygen <=> Iminoglycine + Hydrogen peroxide (R07463, EC 1.4.3.19). Catalysed by glycine oxidase: thiO (DBO93_15835).
- Oxaloacetate <=> L-Aspartate. L-Aspartate + 2-Oxoglutarate <=> Oxaloacetate + L-Glutamate (R00355, EC 2.6.1.1). Catalysed by aspartate aminotransferase: DBO93_00750, DBO93_18085.
- L-Glutamate <=> N-Acetyl-L-glutamate. Acetyl-CoA + L-Glutamate <=> CoA + N-Acetyl-L-glutamate (R00259, EC 2.3.1.1). Catalysed by amino-acid N-acetyltransferase: DBO93_00950.
- N-Acetyl-L-glutamate <=> N-Acetyl-L-glutamate 5-phosphate. ATP + N-Acetyl-L-glutamate <=> ADP + N-Acetyl-L-glutamate 5-phosphate (R02649, EC 2.7.2.8). Catalysed by acetylglutamate kinase: argB (DBO93_00930).
